A KEGG organism pathway
Organism: Yersinia pseudotuberculosis IP 32953 (serotype I) (Prokaryotes > Bacteria > Enterobacteria > Yersinia)
Projected from a reference pathway through KEGG orthologs, so not all of it need apply to this organism.

Reactions
* Palmitoyl-CoA => Hexadecanoic acid. Palmitoyl-CoA + H2O <=> CoA + Hexadecanoic acid (R01274, EC 3.1.2.2, 3.1.2.20, 3.1.2.-). Catalysed by acyl-CoA thioesterase I: tesA (YPTB1028); acyl-CoA thioesterase II: tesB (YPTB0975); acyl-CoA thioesterase: YPTB2118.

Compounds on the reference map, across all species
Palmitoyl-CoA; Arachidonate; Hexadecanoic acid; Stearoyl-CoA; Oleoyl-CoA; (9Z)-Octadecenoic acid; Oleoyl-[acyl-carrier protein]; Octadecanoic acid; Linoleate; Eicosanoyl-CoA; Linoleoyl-CoA; Arachidonyl-CoA; gamma-Linolenoyl-CoA; Dihomo-gamma-linolenate; 8,11,14-Eicosatrienoyl-CoA; Octadecanoyl-[acyl-carrier protein]; Hexadecanoyl-[acp]; Icosanoic acid; (6Z,9Z,12Z)-Octadecatrienoic acid; (9Z,12Z,15Z)-Octadecatrienoic acid; (5Z,8Z,11Z,14Z,17Z)-Icosapentaenoic acid; (4Z,7Z,10Z,13Z,16Z,19Z)-Docosahexaenoic acid; Docosanoic acid; Erucic acid; Tetracosanoic acid; (15Z)-Tetracosenoic acid; Linoleoyl-[acyl-carrier protein]; alpha-Linolenoyl-ACP; (9Z,12Z,15Z)-Octadecatrienoyl-CoA; (6Z,9Z,12Z,15Z)-Octadecatetraenoyl-CoA; (8Z,11Z,14Z,17Z)-Icosatetraenoyl-CoA; (5Z,8Z,11Z,14Z,17Z)-Icosapentaenoyl-CoA; (7Z,10Z,13Z,16Z,19Z)-Docosapentaenoyl-CoA; (9Z,12Z,15Z,18Z,21Z)-Tetracosapentaenoyl-CoA; (6Z,9Z,12Z,15Z,18Z,21Z)-Tetracosahexaenoyl-CoA; (4Z,7Z,10Z,13Z,16Z,19Z)-Docosahexaenoyl-CoA; (7Z,10Z,13Z,16Z)-Docosatetraenoyl-CoA; (9Z,12Z,15Z,18Z)-Tetracosatetraenoyl-CoA; (6Z,9Z,12Z,15Z,18Z)-Tetracosapentaenoyl-CoA; (4Z,7Z,10Z,13Z,16Z)-Docosapentaenoyl-CoA; (11Z,14Z,17Z)-Icosatrienoyl-CoA; (11Z,14Z)-Icosadienoyl-CoA; (7Z,10Z,13Z,16Z,19Z)-Docosapentaenoic acid; Icosatrienoic acid; Icosadienoic acid; Icosenoic acid; Adrenic acid; Docosanoyl-CoA; Tetracosanoyl-CoA; Icosenoyl-CoA; Docosenoyl-CoA; Tetracosenoyl-CoA; (13Z,16Z)-Docosadienoic acid; (13Z,16Z)-Docosadienoyl-CoA; Ximenoyl-CoA; Palmitoleoyl-CoA; Cerotoyl-CoA; Montanoyl-CoA; (6Z,9Z)-Octadecadienoyl-CoA; (8Z,11Z)-Icosadienoyl-CoA; (5Z,8Z,11Z)-Icosatrienoyl-CoA; (7Z,10Z,13Z)-Docosatrienoyl-CoA; Sapienoyl-CoA; cis-Vaccenoyl-CoA; Paullinoyl-CoA; (11Z,14Z,17Z,20Z,23Z)-Hexacosapentaenoyl-CoA; (13Z,16Z,19Z,22Z,25Z)-Octacosapentaenoyl-CoA; (8Z,11Z,14Z,17Z,20Z,23Z)-Hexacosahexaenoyl-CoA; (10Z,13Z,16Z,19Z,22Z,25Z)-Octacosahexaenoyl-CoA; (11Z,14Z,17Z,20Z)-Hexacosatetraenoyl-CoA; (13Z,16Z,19Z,22Z)-Octacosatetraenoyl-CoA; (8Z,11Z,14Z,17Z,20Z)-Hexacosapentaenoyl-CoA; (10Z,13Z,16Z,19Z,22Z)-Octacosapentaenoyl-CoA; (6Z,9Z)-Hexadecadienoyl-CoA

This pathway is Biosynthesis of unsaturated fatty acids - Yersinia pseudotuberculosis IP 32953 (serotype I).
KEGG pathway yps01040
Class: Metabolism > Lipid metabolism
